Lipoic acid metabolism in Lactobacillus fermentum (strain CECT 5716)
Subsystem of Path2Models BMID000000142065, a genome-scale metabolic model of Lactobacillus fermentum (strain CECT 5716). It holds 2 reactions and 3 genes.
The model assigns no subsystems; reactions are grouped by the KEGG pathway of their KEGG reaction, so a group may be only a fragment of its pathway. Arrows are two-way because the pipeline did not curate directions.

reaction | equation | compartment | EC | gene rule | PMID
MNXR60509_i: R07771 | AMP + a [lipoyl-carrier protein] N6-lipoyl-L-lysine ⇌ lipoyl-AMP(1-) + apoprotein | intracellular | 2.7.7.63 | LC40_0546 or LC40_0739 or LC40_1086 | -
MNXR8719_i: ATP:lipoate adenylyltransferase | H(+) + lipoate + ATP ⇌ diphosphate(3-) + lipoyl-AMP(1-) | intracellular | 2.7.7.63 | LC40_0546 or LC40_0739 or LC40_1086 | -